Glycerophospholipid metabolism in Clostridium ljungdahlii DSM 13528
Subsystem of Clostridium ljungdahlii DSM 13528 (ThierryMondeel/FOSBE_2016), a genome-scale metabolic model of Clostridium ljungdahlii DSM 13528. It holds 57 reactions and 11 genes.
The model file names no subsystems; reactions are grouped by the subsystem or pathway that their identifiers have in BiGG, VMH, KEGG or MetaCyc, so a group may be only a fragment of its pathway.

reaction | equation | compartment | EC | gene rule | PMID
Diacylglycerol kinase (n-C12:0) | 1,2-Diacyl-sn-glycerol (didodecanoyl, n-C12:0) + ATP → H+ + ADP + 1,2-didodecanoyl-sn-glycerol 3-phosphate | cytosol | - | CLJU_RS03985 | -
CDP-diacylglycerol synthetase (n-C12:0) | CTP + 1,2-didodecanoyl-sn-glycerol 3-phosphate + H+ → CDP-1,2-didodecanoylglycerol + Diphosphate | cytosol | 2.7.7.41 | CLJU_RS06465 | -
Phosphatidylglycerol synthase (n-C12:0) | CDP-1,2-didodecanoylglycerol + Glycerol 3-phosphate → H+ + Phosphatidylglycerophosphate (didodecanoyl, n-C12:0) + CMP | cytosol | 2.7.8.5 | CLJU_RS06515 | -
Phosphatidylglycerol phosphate phosphatase (n-C14:0) | H2O + Phosphatidylglycerophosphate (didodecanoyl, n-C12:0) → Phosphate + Phosphatidylglycerol (didodecanoyl, n-C12:0) | cytosol | 3.1.3.27 | - | -
Cardiolipin synthase (n-C12:0) | 2 Phosphatidylglycerol (didodecanoyl, n-C12:0) ⇌ Glycerol + Cardiolipin (tetradodecanoyl, n-C12:0) | cytosol | - | CLJU_RS14325 or CLJU_RS04385 | -
Cardiolipin synthase (n-C14:0) | 2 Phosphatidylglycerol (ditetradecanoyl, n-C14:0) ⇌ Cardiolipin (tetratetradecanoyl, n-C14:0) + Glycerol | cytosol | - | CLJU_RS14325 or CLJU_RS04385 | -
Cardiolipin synthase (n-C16:0) | 2 Phosphatidylglycerol (dihexadecanoyl, n-C16:0) ⇌ Cardiolipin (tetrahexadecanoyl, n-C16:0) + Glycerol | cytosol | - | CLJU_RS14325 or CLJU_RS04385 | -
Cardiolipin synthase (n-C16:1) | 2 Phosphatidylglycerol (dihexadec-9-enoyl, n-C16:1) ⇌ Cardiolipin (tetrahexadec-9-enoyl, n-C16:1) + Glycerol | cytosol | - | CLJU_RS14325 or CLJU_RS04385 | -
Cardiolipin synthase (n-C18:0) | 2 Phosphatidylglycerol (dioctadecanoyl, n-C18:0) ⇌ Glycerol + Cardiolipin (tetraoctadecanoyl, n-C18:0) | cytosol | - | CLJU_RS14325 or CLJU_RS04385 | -
Cardiolipin synthase (n-C18:1) | 2 Phosphatidylglycerol (dioctadec-11-enoyl, n-C18:1) ⇌ Glycerol + Cardiolipin (tetraoctadec-11-enoyl, n-C18:1) | cytosol | - | CLJU_RS04385 or CLJU_RS14325 | -
Phosphatidylserine syntase (n-C12:0) | CDP-1,2-didodecanoylglycerol + L-Serine → Phosphatidylserine (didodecanoyl, n-C12:0) + H+ + CMP | cytosol | 2.7.8.8 | CLJU_RS01425 | -
Phosphatidylserine decarboxylase (n-C12:0) | Phosphatidylserine (didodecanoyl, n-C12:0) + H+ → Phosphatidylethanolamine (didodecanoyl, n-C12:0) + CO2 | cytosol | 4.1.1.65 | CLJU_RS00340 | -
Diacylglycerol kinase (n-C14:0) | ATP + 1,2-Diacyl-sn-glycerol (ditetradecanoyl, n-C14:0) → 1,2-ditetradecanoyl-sn-glycerol 3-phosphate + H+ + ADP | cytosol | - | CLJU_RS03985 | -
CDP-diacylglycerol synthetase (n-C14:0) | CTP + 1,2-ditetradecanoyl-sn-glycerol 3-phosphate + H+ → CDP-1,2-ditetradecanoylglycerol + Diphosphate | cytosol | 2.7.7.41 | CLJU_RS06465 | -
Phosphatidylglycerol synthase (n-C14:0) | CDP-1,2-ditetradecanoylglycerol + Glycerol 3-phosphate → Phosphatidylglycerophosphate (ditetradecanoyl, n-C14:0) + H+ + CMP | cytosol | - | CLJU_RS06515 | -
Phosphatidylglycerol phosphate phosphatase (n-C14:0) | Phosphatidylglycerophosphate (ditetradecanoyl, n-C14:0) + H2O → Phosphatidylglycerol (ditetradecanoyl, n-C14:0) + Phosphate | cytosol | - | - | -
Phosphatidylserine syntase (n-C14:0) | CDP-1,2-ditetradecanoylglycerol + L-Serine → H+ + Phosphatidylserine (ditetradecanoyl, n-C14:0) + CMP | cytosol | - | CLJU_RS01425 | -
Phosphatidylserine decarboxylase (n-C14:0) | H+ + Phosphatidylserine (ditetradecanoyl, n-C14:0) → CO2 + Phosphatidylethanolamine (ditetradecanoyl, n-C14:0) | cytosol | - | CLJU_RS00340 | -
Diacylglycerol kinase (n-C16:0) | 1,2-Diacyl-sn-glycerol (dihexadecanoyl, n-C16:0) + ATP → 1,2-dihexadecanoyl-sn-glycerol 3-phosphate + ADP + H+ | cytosol | 2.7.1.107 | CLJU_RS03985 | -
CDP-diacylglycerol synthetase (n-C16:0) | CTP + 1,2-dihexadecanoyl-sn-glycerol 3-phosphate + H+ → Diphosphate + CDP-1,2-dihexadecanoylglycerol | cytosol | 2.7.7.41 | CLJU_RS06465 | -
Phosphatidylglycerol synthase (n-C16:0) | Glycerol 3-phosphate + CDP-1,2-dihexadecanoylglycerol → Phosphatidylglycerophosphate (dihexadecanoyl, n-C16:0) + H+ + CMP | cytosol | 2.7.8.5 | CLJU_RS06515 | -
Phosphatidylglycerol phosphate phosphatase (n-C16:0) | Phosphatidylglycerophosphate (dihexadecanoyl, n-C16:0) + H2O → Phosphatidylglycerol (dihexadecanoyl, n-C16:0) + Phosphate | cytosol | 3.1.3.27 | - | -
Phosphatidylserine syntase (n-C16:0) | L-Serine + CDP-1,2-dihexadecanoylglycerol → Phosphatidylserine (dihexadecanoyl, n-C16:0) + H+ + CMP | cytosol | 2.7.8.8 | CLJU_RS01425 | -
Phosphatidylserine decarboxylase (n-C16:0) | H+ + Phosphatidylserine (dihexadecanoyl, n-C16:0) → CO2 + Phosphatidylethanolamine (dihexadecanoyl, n-C16:0) | cytosol | 4.1.1.65 | CLJU_RS00340 | -
Diacylglycerol kinase (n-C16:1) | 1,2-Diacyl-sn-glycerol (dihexadec-9-enoyl, n-C16:1) + ATP → 1,2-dihexadec-9-enoyl-sn-glycerol 3-phosphate + H+ + ADP | cytosol | - | CLJU_RS03985 | -
CDP-diacylglycerol synthetase (n-C16:1) | 1,2-dihexadec-9-enoyl-sn-glycerol 3-phosphate + CTP + H+ → Diphosphate + CDP-1,2-dihexadec-9-enoylglycerol | cytosol | 2.7.7.41 | CLJU_RS06465 | -
Phosphatidylglycerol synthase (n-C16:1) | Glycerol 3-phosphate + CDP-1,2-dihexadec-9-enoylglycerol → Phosphatidylglycerophosphate (dihexadec-9-enoyl, n-C16:1) + H+ + CMP | cytosol | 2.7.8.5 | CLJU_RS06515 | -
Phosphatidylglycerol phosphate phosphatase (n-C16:1) | Phosphatidylglycerophosphate (dihexadec-9-enoyl, n-C16:1) + H2O → Phosphatidylglycerol (dihexadec-9-enoyl, n-C16:1) + Phosphate | cytosol | 3.1.3.27 | - | -
Phosphatidylserine syntase (n-C16:1) | L-Serine + CDP-1,2-dihexadec-9-enoylglycerol → CMP + H+ + Phosphatidylserine (dihexadec-9-enoyl, n-C16:1) | cytosol | 2.7.8.8 | CLJU_RS01425 | -
Phosphatidylserine decarboxylase (n-C16:1) | H+ + Phosphatidylserine (dihexadec-9-enoyl, n-C16:1) → CO2 + Phosphatidylethanolamine (dihexadec-9enoyl, n-C16:1) | cytosol | 4.1.1.65 | CLJU_RS00340 | -
Diacylglycerol kinase (n-C18:0) | 1,2-Diacyl-sn-glycerol (dioctadecanoyl, n-C18:0) + ATP → H+ + ADP + 1,2-dioctadecanoyl-sn-glycerol 3-phosphate | cytosol | - | CLJU_RS03985 | -
CDP-diacylglycerol synthetase (n-C18:0) | CTP + H+ + 1,2-dioctadecanoyl-sn-glycerol 3-phosphate → Diphosphate + CDP-1,2-dioctadecanoylglycerol | cytosol | 2.7.7.41 | CLJU_RS06465 | -
Phosphatidylglycerol synthase (n-C18:0) | Glycerol 3-phosphate + CDP-1,2-dioctadecanoylglycerol → Phosphatidylglycerophosphate (dioctadecanoyl, n-C18:0) + H+ + CMP | cytosol | 2.7.8.5 | CLJU_RS06515 | -
Phosphatidylglycerol phosphate phosphatase (n-C18:0) | H2O + Phosphatidylglycerophosphate (dioctadecanoyl, n-C18:0) → Phosphate + Phosphatidylglycerol (dioctadecanoyl, n-C18:0) | cytosol | 3.1.3.27 | - | -
Phosphatidylserine syntase (n-C18:0) | CDP-1,2-dioctadecanoylglycerol + L-Serine → Phosphatidylserine (dioctadecanoyl, n-C18:0) + H+ + CMP | cytosol | 2.7.8.8 | CLJU_RS01425 | -
Phosphatidylserine decarboxylase (n-C18:0) | Phosphatidylserine (dioctadecanoyl, n-C18:0) + H+ → CO2 + Phosphatidylethanolamine (dioctadecanoyl, n-C18:0) | cytosol | 4.1.1.65 | CLJU_RS00340 | -
Diacylglycerol kinase (n-C18:1) | 1,2-Diacyl-sn-glycerol (dioctadec-11-enoyl, n-C18:1) + ATP → H+ + 1,2-dioctadec-11-enoyl-sn-glycerol 3-phosphate + ADP | cytosol | - | CLJU_RS03985 | -
CDP-diacylglycerol synthetase (n-C18:1) | CTP + 1,2-dioctadec-11-enoyl-sn-glycerol 3-phosphate + H+ → Diphosphate + CDP-1,2-dioctadec-11-enoylglycerol | cytosol | 2.7.7.41 | CLJU_RS06465 | -
Phosphatidylglycerol synthase (n-C18:1) | Glycerol 3-phosphate + CDP-1,2-dioctadec-11-enoylglycerol → Phosphatidylglycerophosphate (dioctadec-11-enoyl, n-C18:1) + H+ + CMP | cytosol | 2.7.8.5 | CLJU_RS06515 | -
Phosphatidylglycerol phosphate phosphatase (n-C18:1) | H2O + Phosphatidylglycerophosphate (dioctadec-11-enoyl, n-C18:1) → Phosphate + Phosphatidylglycerol (dioctadec-11-enoyl, n-C18:1) | cytosol | 3.1.3.27 | - | -
Phosphatidylserine syntase (n-C18:1) | L-Serine + CDP-1,2-dioctadec-11-enoylglycerol → Phosphatidylserine (dioctadec-11-enoyl, n-C18:1) + H+ + CMP | cytosol | 2.7.8.8 | CLJU_RS01425 | -
Phosphatidylserine decarboxylase (n-C18:1) | Phosphatidylserine (dioctadec-11-enoyl, n-C18:1) + H+ → Phosphatidylethanolamine (dioctadec-11-enoyl, n-C18:1) + CO2 | cytosol | 4.1.1.65 | CLJU_RS00340 | -
Glycerophosphodiester phosphodiesterase (Glycerophosphocholine) | H2O + Sn-Glycero-3-phosphocholine → Choline + Glycerol 3-phosphate + H+ | cytosol | 3.1.4.2, 3.1.4.46 | CLJU_c21800 | -
Glycerol-3-phosphate acyltransferase (C12:0) | Glycerol 3-phosphate + Dodecanoyl-ACP (n-C12:0ACP) → 1-dodecanoyl-sn-glycerol 3-phosphate + Acyl carrier protein | cytosol | 2.3.1.15 | CLJU_RS06280 | -
1-tetradecanoyl-sn-glycerol 3-phosphate O-acyltransferase (n-C12:0) | 1-dodecanoyl-sn-glycerol 3-phosphate + Dodecanoyl-ACP (n-C12:0ACP) → Acyl carrier protein + 1,2-didodecanoyl-sn-glycerol 3-phosphate | cytosol | 2.3.1.51 | CLJU_RS19340 or CLJU_RS03245 | -
Glycerol-3-phosphate acyltransferase (C14:0) | Glycerol 3-phosphate + Myristoyl-ACP (n-C14:0ACP) → 1-tetradecanoyl-sn-glycerol 3-phosphate + Acyl carrier protein | cytosol | 2.3.1.15 | CLJU_RS06280 | -
1-tetradecanoyl-sn-glycerol 3-phosphate O-acyltransferase (n-C14:0) | 1-tetradecanoyl-sn-glycerol 3-phosphate + Myristoyl-ACP (n-C14:0ACP) → 1,2-ditetradecanoyl-sn-glycerol 3-phosphate + Acyl carrier protein | cytosol | 2.3.1.51 | CLJU_RS19340 or CLJU_RS03245 | -
Glycerol-3-phosphate acyltransferase (C16:0) | Glycerol 3-phosphate + Palmitoyl-ACP (n-C16:0ACP) → Acyl carrier protein + 1-hexadecanoyl-sn-glycerol 3-phosphate | cytosol | 2.3.1.15 | CLJU_RS06280 | -
1-hexadecanoyl-sn-glycerol 3-phosphate O-acyltransferase (n-C16:0) | 1-hexadecanoyl-sn-glycerol 3-phosphate + Palmitoyl-ACP (n-C16:0ACP) → 1,2-dihexadecanoyl-sn-glycerol 3-phosphate + Acyl carrier protein | cytosol | 2.3.1.51 | CLJU_RS19340 or CLJU_RS03245 | -
Glycerol-3-phosphate acyltransferase (C16:1) | Glycerol 3-phosphate + Cis-hexadec-9-enoyl-[acyl-carrier protein] (n-C16:1) → 1-hexadec-9-enoyl-sn-glycerol 3-phosphate + Acyl carrier protein | cytosol | 2.3.1.15 | CLJU_RS06280 | -
1-hexadec-7-enoyl-sn-glycerol 3-phosphate O-acyltransferase (n-C16:1) | 1-hexadec-9-enoyl-sn-glycerol 3-phosphate + Cis-hexadec-9-enoyl-[acyl-carrier protein] (n-C16:1) → 1,2-dihexadec-9-enoyl-sn-glycerol 3-phosphate + Acyl carrier protein | cytosol | 2.3.1.51 | CLJU_RS03245 or CLJU_RS19340 | -
Glycerol-3-phosphate acyltransferase (C18:0) | Octadecanoyl-ACP (n-C18:0ACP) + Glycerol 3-phosphate → Acyl carrier protein + 1-octadecanoyl-sn-glycerol 3-phosphate | cytosol | 2.3.1.15 | CLJU_RS06280 | -
1-octadecanoyl-sn-glycerol 3-phosphate O-acyltransferase (n-C18:0) | Octadecanoyl-ACP (n-C18:0ACP) + 1-octadecanoyl-sn-glycerol 3-phosphate → Acyl carrier protein + 1,2-dioctadecanoyl-sn-glycerol 3-phosphate | cytosol | 2.3.1.51 | CLJU_RS03245 or CLJU_RS19340 | -
Glycerol-3-phosphate acyltransferase (C18:1) | Cis-octadec-11-enoyl-[acyl-carrier protein] (n-C18:1) + Glycerol 3-phosphate → 1-octadec-11-enoyl-sn-glycerol 3-phosphate + Acyl carrier protein | cytosol | 2.3.1.15 | CLJU_RS06280 | -
1-octadec-7-enoyl-sn-glycerol 3-phosphate O-acyltransferase (n-C18:1) | 1-octadec-11-enoyl-sn-glycerol 3-phosphate + Cis-octadec-11-enoyl-[acyl-carrier protein] (n-C18:1) → Acyl carrier protein + 1,2-dioctadec-11-enoyl-sn-glycerol 3-phosphate | cytosol | 2.3.1.51 | CLJU_RS03245 or CLJU_RS19340 | -
Glycerophosphodiester phosphodiesterase (Glycerophosphoethanolamine) | H2O + Sn-Glycero-3-phosphoethanolamine → Glycerol 3-phosphate + Ethanolamine + H+ | cytosol | 3.1.4.2, 3.1.4.46 | CLJU_c21800 | -
Glycerophosphodiester phosphodiesterase (Glycerophosphoglycerol) | Glycerophosphoglycerol + H2O → Glycerol 3-phosphate + H+ + Glycerol | cytosol | 3.1.4.46 | CLJU_c21800 | -